Pathway: Galactose metabolism - Streptococcus suis BM407 (serotype 2)
KEGG pathway ssb00052
Organism: Streptococcus suis BM407 (serotype 2) (Prokaryotes > Bacteria > Bacilli > Streptococcus)
The steps and any description are KEGG's general ones. This genome's genes are matched to them by orthology.
Class: Metabolism > Carbohydrate metabolism

[Galactose degradation, Leloir pathway, galactose => alpha-D-glucose-1P (module M00632, complete in this genome)]
Step 1: D-Galactose <=> alpha-D-Galactose (R10619, EC 5.1.3.3). Catalysed by aldose 1-epimerase: SSUBM407_0395.
Step 2: alpha-D-Galactose => alpha-D-Galactose 1-phosphate. ATP + alpha-D-Galactose <=> ADP + alpha-D-Galactose 1-phosphate (R01092, EC 2.7.1.6). Catalysed by galactokinase: galK (SSUBM407_0319).
Step 3: alpha-D-Galactose 1-phosphate + UDP-glucose <=> UDP-alpha-D-galactose + D-Glucose 1-phosphate. UDP-glucose + alpha-D-Galactose 1-phosphate <=> D-Glucose 1-phosphate + UDP-alpha-D-galactose (R00955, EC 2.7.7.12). Catalysed by UDPglucose--hexose-1-phosphate uridylyltransferase: galT (SSUBM407_0320).
Step 4: UDP-alpha-D-galactose <=> UDP-glucose. UDP-glucose <=> UDP-alpha-D-galactose (R00291, EC 5.1.3.2). Catalysed by UDP-glucose 4-epimerase: galE (SSUBM407_1334).

[Further reactions]
UDP-alpha-D-galactose <=> UDP-alpha-D-galactofuranose (R00505, EC 5.4.99.9). Catalysed by UDP-galactopyranose mutase: glf (SSUBM407_1258).
D-Tagatose 6-phosphate <=> D-Tagatose 1,6-bisphosphate. D-Tagatose 6-phosphate + ATP <=> D-Tagatose 1,6-bisphosphate + ADP (R03236, EC 2.7.1.11, 2.7.1.144). Catalysed by 6-phosphofructokinase 1: pfk (SSUBM407_1320); tagatose 6-phosphate kinase: lacC2 (SSUBM407_0514).
D-Tagatose 1,6-bisphosphate <=> Glycerone phosphate + D-Glyceraldehyde 3-phosphate (R01069, EC 4.1.2.40). Catalysed by tagatose 1,6-diphosphate aldolase: lacD2 (SSUBM407_0515), lacD2 (SSUBM407_0694), lacD1 (SSUBM407_0884).
D-Tagatose 6-phosphate <=> D-Tagatose 1,6-bisphosphate. CTP + D-Tagatose 6-phosphate <=> CDP + D-Tagatose 1,6-bisphosphate (R03237, EC 2.7.1.11). Catalysed by 6-phosphofructokinase 1: pfk.
D-Tagatose 6-phosphate <=> D-Tagatose 1,6-bisphosphate. UTP + D-Tagatose 6-phosphate <=> UDP + D-Tagatose 1,6-bisphosphate (R03238, EC 2.7.1.11). Catalysed by 6-phosphofructokinase 1: pfk.
D-Tagatose 6-phosphate <=> D-Tagatose 1,6-bisphosphate. ITP + D-Tagatose 6-phosphate <=> IDP + D-Tagatose 1,6-bisphosphate (R03239, EC 2.7.1.11). Catalysed by 6-phosphofructokinase 1: pfk.
alpha-D-Glucose <=> alpha-D-Glucose 6-phosphate. ATP + alpha-D-Glucose <=> ADP + alpha-D-Glucose 6-phosphate (R01786, EC 2.7.1.2). Catalysed by glucokinase: glkA1 (SSUBM407_1060), glkA2 (SSUBM407_0511).
Lactose => Lactose 6'-phosphate. Protein N(pi)-phospho-L-histidine + Lactose <=> Protein histidine + Lactose 6'-phosphate (R04393, EC 2.7.1.207). Catalysed by lactose PTS system EIIA component: lacF1 (SSUBM407_0886), lacF2 (SSUBM407_0516); lactose PTS system EIICB component: lacE2 (SSUBM407_0517), lacE1 (SSUBM407_0887).
Lactose 6'-phosphate => D-Galactose 6-phosphate. Lactose 6'-phosphate + H2O <=> beta-D-Glucose + D-Galactose 6-phosphate (R03256, EC 3.2.1.85). Catalysed by 6-phospho-beta-galactosidase: lacG1 (SSUBM407_0888), lacG2 (SSUBM407_0518).
D-Galactose 6-phosphate <=> D-Tagatose 6-phosphate (R03240, EC 5.3.1.26). Catalysed by galactose-6-phosphate isomerase: lacA1 (SSUBM407_0881), lacB1 (SSUBM407_0882), lacA2 (SSUBM407_0512), lacB2 (SSUBM407_0513).
Galactan => D-Galactose. Galactan + H2O <=> D-Galactose + Galactan (R01105, EC 3.2.1.23). Catalysed by beta-galactosidase: SSUBM407_0390.
alpha-D-Galactosyl-(1->3)-1D-myo-inositol <=> D-Galactose + myo-Inositol. alpha-D-Galactosyl-(1->3)-1D-myo-inositol + H2O <=> myo-Inositol + D-Galactose (R01194, EC 3.2.1.22). Catalysed by alpha-galactosidase: aga (SSUBM407_1450), SSUBM407_0162.
Raffinose => Sucrose. Raffinose + H2O <=> D-Galactose + Sucrose (R01103, EC 3.2.1.22). Catalysed by alpha-galactosidase: aga, SSUBM407_0162.
Sucrose => D-Glucose + D-Fructose. Sucrose + H2O <=> D-Fructose + D-Glucose (R00801, EC 3.2.1.26). Catalysed by beta-fructofuranosidase: scrB (SSUBM407_1692), SSUBM407_0620.
Raffinose => Melibiose. Raffinose + H2O <=> Melibiose + D-Fructose (R02410, EC 3.2.1.26). Catalysed by beta-fructofuranosidase: scrB, SSUBM407_0620.
Melibiose => D-Galactose + D-Glucose. Melibiose + H2O <=> D-Galactose + D-Glucose (R01101, EC 3.2.1.22). Catalysed by alpha-galactosidase: aga, SSUBM407_0162.
Stachyose => D-Galactose + Raffinose. Stachyose + H2O <=> Raffinose + D-Galactose (R03634, EC 3.2.1.22). Catalysed by alpha-galactosidase: aga, SSUBM407_0162.
Stachyose => D-Gal alpha 1->6D-Gal alpha 1->6D-Glucose. Stachyose + H2O <=> D-Gal alpha 1->6D-Gal alpha 1->6D-Glucose + D-Fructose (R03635, EC 3.2.1.26). Catalysed by beta-fructofuranosidase: scrB, SSUBM407_0620.
D-Gal alpha 1->6D-Gal alpha 1->6D-Glucose => Melibiose + D-Galactose. D-Gal alpha 1->6D-Gal alpha 1->6D-Glucose + H2O <=> D-Galactose + Melibiose (R05549, EC 3.2.1.22). Catalysed by alpha-galactosidase: aga, SSUBM407_0162.
D-Glucose 1-phosphate <=> UDP-glucose. UTP + D-Glucose 1-phosphate <=> Diphosphate + UDP-glucose (R00289, EC 2.7.7.9). Catalysed by UTP--glucose-1-phosphate uridylyltransferase: hasC (SSUBM407_1898).
D-Glucose 1-phosphate <=> alpha-D-Glucose 6-phosphate (R00959, EC 5.4.2.2). Catalysed by phosphoglucomutase: pgmA (SSUBM407_1186).
3-beta-D-Galactosyl-sn-glycerol <=> Glycerol + D-Galactose. 3-beta-D-Galactosyl-sn-glycerol + H2O <=> D-Galactose + Glycerol (R01104, EC 3.2.1.22). Catalysed by alpha-galactosidase: aga, SSUBM407_0162.
Epimelibiose <=> D-Mannose + D-Galactose. Epimelibiose + H2O <=> D-Mannose + D-Galactose (R01329, EC 3.2.1.22). Catalysed by alpha-galactosidase: aga, SSUBM407_0162.
Melibiitol <=> D-Sorbitol + D-Galactose. Melibiitol + H2O <=> D-Sorbitol + D-Galactose (R02926, EC 3.2.1.22). Catalysed by alpha-galactosidase: aga, SSUBM407_0162.
N-Acetyl-D-galactosamine => N-Acetyl-D-galactosamine 6-phosphate. N-Acetyl-D-galactosamine + Protein N(pi)-phospho-L-histidine <=> N-Acetyl-D-galactosamine 6-phosphate + Protein histidine (R08366, EC 2.7.1.-). Catalysed by N-acetylgalactosamine PTS system EIIA component: SSUBM407_0730; N-acetylgalactosamine PTS system EIIB component: agaV (SSUBM407_0732); N-acetylgalactosamine PTS system EIIC component: agaW (SSUBM407_0733); N-acetylgalactosamine PTS system EIID component: agaD (SSUBM407_0734).
D-Galactosamine 6-phosphate => D-Tagatose 6-phosphate. D-Galactosamine 6-phosphate + H2O <=> D-Tagatose 6-phosphate + Ammonia (R08365, EC 3.5.99.-). Catalysed by D-galactosamine 6-phosphate deaminase/isomerase: agaS (SSUBM407_0179).
D-Galactosamine => D-Galactosamine 6-phosphate. D-Galactosamine + Protein N(pi)-phospho-L-histidine <=> D-Galactosamine 6-phosphate + Protein histidine (R08367, EC 2.7.1.-). Catalysed by N-acetylgalactosamine PTS system EIIA component: SSUBM407_0730.

[Compounds on the reference map, across all species]
UDP-glucose; D-Glucose; UDP-alpha-D-galactose; D-Fructose 6-phosphate; Sucrose; D-Fructose; D-Glucose 1-phosphate; Glycerone phosphate; Glycerol; D-Glyceraldehyde 3-phosphate; D-Galactose; myo-Inositol; D-Mannose; Lactose; alpha-D-Glucose; alpha-D-Galactose 1-phosphate; Raffinose; D-Glyceraldehyde; alpha-D-Glucose 6-phosphate; D-Sorbitol; D-Tagatose; D-Galactonate; alpha-D-Galactose; D-Tagatose 6-phosphate; D-Galactose 6-phosphate; N-Acetyl-D-galactosamine; 2-Dehydro-3-deoxy-D-galactonate; alpha-D-Galactosyl-(1->3)-1D-myo-inositol; 2-Dehydro-3-deoxy-6-phospho-D-galactonate; Stachyose; Galactitol; D-Galactosamine; D-Galactono-1,5-lactone; D-Galactono-1,4-lactone; UDP-alpha-D-galactofuranose; D-Tagatose 1,6-bisphosphate; Lactose 6'-phosphate; Melibiitol; Epimelibiose; 3-beta-D-Galactosyl-sn-glycerol; Melibiose; D-Gal alpha 1->6D-Gal alpha 1->6D-Glucose; Galactan; Galactitol 1-phosphate; N-Acetyl-D-galactosamine 6-phosphate; D-Galactosamine 6-phosphate

[Modules complete in this genome]
Galactose degradation, Leloir pathway, galactose => alpha-D-glucose-1P (M00632)
UDP-Gal biosynthesis, Gal => UDP-Gal (M00554)
UDP-Galf biosynthesis, UDP-Glc => UDP-Galf (M01004)

[Related pathways]
Glycolysis / Gluconeogenesis; Pentose phosphate pathway; Pentose and glucuronate interconversions; Fructose and mannose metabolism; Amino sugar and nucleotide sugar metabolism
